AGORA2 Klebsiella pneumoniae hvKP1, a genome-scale metabolic model of Klebsiella pneumoniae hvKP1: subsystems with one or two reactions
Reactions are grouped by the subsystem they have in other AGORA2 strains.

Biosynthesis of 12-, 14- and 16-membered macrolides
1. 10-deoxymethymycin,reduced ferredoxin:oxygen oxidoreductase (methymycin-forming)
   10-Deoxymethymycin + proton + Nicotinamide adenine dinucleotide phosphate - reduced + O2 -> Water + Methymycin + Nicotinamide adenine dinucleotide phosphate  (cytoplasm)
   Genes: WP_004146953.1
2. 10-deoxymethymycin,reduced ferredoxin:oxygen oxidoreductase (neomethymycin-forming)
   10-Deoxymethymycin + proton + Nicotinamide adenine dinucleotide phosphate - reduced + O2 -> Water + Nicotinamide adenine dinucleotide phosphate + Neomethymycin  (cytoplasm)
   Genes: WP_004146953.1

Polycyclic aromatic hydrocarbon degradation
1. Salicylate hydroxylase (EC 1.14.13.1)
   1-Hydroxy-2-naphthoate + 2 proton + Nicotinamide adenine dinucleotide - reduced + O2 -> 1,2-Naphthalenediol + Carbon dioxide + Water + Nicotinamide adenine dinucleotide  (cytoplasm)
   Genes: G057_RS00945
2. salicylate,NADH:oxygen oxidoreductase (1-hydroxylating, decarboxylating), EC 1.14.13.1
   proton + Nicotinamide adenine dinucleotide - reduced + O2 + Salicylic acid, o-Hydroxybenzoic acid -> Catechol + Carbon dioxide + Water + Nicotinamide adenine dinucleotide  (cytoplasm)
   Genes: G057_RS00945

Toluene degradation
1. (3S)-3-Hydroxyacyl-CoA:NAD+ oxidoreductase
   (Hydroxymethylphenyl)succinyl-CoA + Nicotinamide adenine dinucleotide <-> Benzoylsuccinyl-CoA + proton + Nicotinamide adenine dinucleotide - reduced  (cytoplasm)
   Genes: G057_RS05210 or G057_RS17665 or G057_RS08565
2. 4-Carboxymethyl-4-methylbut-2-en-1,4-olide methylmutase
   4-Methylmuconolactone <-> 3-Methylmuconolactone  (cytoplasm)
   Genes: WP_004151322.1

Carbon fixation pathways in prokaryotes
1. 3-Hydroxypropionyl-CoA hydro-lyase
   3-hydroxypropanoyl-CoA(4-) <-> Water + acryloyl-CoA(4-)  (cytoplasm)
   Genes: G057_RS05210 or G057_RS08565 or G057_RS11660 or WP_002911425.1

alpha-Linolenic acid metabolism
1. 8-[(1R,2R)-3-oxo-2-{(Z)-pent-2-enyl}cyclopentyl]octanoate:NADP+ 4-oxidoreductase
   8-[(1R,2R)-3-Oxo-2-{(Z)-pent-2-enyl}cyclopentyl]octanoate + Nicotinamide adenine dinucleotide phosphate <-> 9(S),13(S)-12-Oxo-PDA + proton + Nicotinamide adenine dinucleotide phosphate - reduced  (cytoplasm)
   Genes: WP_004212332.1

Tropane, piperidine and pyridine alkaloid biosynthesis
1. 2-Aminoadipate 6-semialdehyde, EC 1.2.1.31, 1.4.1.18
   L-allysine -> Water + proton + 1-piperideine-6-carboxylate  (cytoplasm)
   Genes: G057_RS18240

Glycine, serine and threonine metabolism
1. 2-Aminobut-2-enoate aminohydrolase (spontaneous)
   2-Aminobut-2-enoate + Water <-> 2-Oxobutanoate + Ammonium  (cytoplasm)
   Genes: G057_RS03670

Phosphonate and phosphinate metabolism
1. 2 aminoethylphosphonate pyruvate transaminase, EC 2.6.1.37
   (2-Aminoethyl)phosphonate + Pyruvate -> L-alanine + Phosphonoacetaldehyde  (cytoplasm)
   Genes: G057_RS20815

Ether lipid metabolism
1. Acyl-CoA:1-O-alk-1-enyl-glycero-3-phosphocholine 2-O-acyltransferase
   Acyl coenzyme A + 1-Alkenylglycerophosphocholine <-> Choline plasmalogen + Coenzyme A + proton  (cytoplasm)
   Genes: WP_002922462.1

Atrazine degradation
1. biuret amidohydrolase
   Biuret + Water <-> Allophanate + Ammonium  (cytoplasm)
   Genes: G057_RS12950 or G057_RS05930 or WP_004145290.1 or WP_004150006.1
2. Biuret amidohydrolase
   Biuret + Water + proton <-> Carbon dioxide + Ammonium + Urea  (cytoplasm)
   Genes: WP_004145290.1 or G057_RS05930 or WP_004150006.1 or G057_RS12950

Transport, extracellular
1. Benzamide diffusion extracellular to periplasm
   Benzamide [extracellular] <-> Benzamide [periplasm]

C5-branched dibasic acid metabolism
1. (3S)-citryl-CoA oxaloacetate-lyase (acetyl-CoA-forming)
   (3S)-Citryl-CoA <-> Acetyl-CoA + proton + Oxaloacetate  (cytoplasm)
   Genes: WP_004214285.1 or G057_RS04280

Biosynthesis of siderophore group nonribosomal peptides
1. isochorismatase, EC 3.3.2.1
   Water + Isochorismate -> 2,3-Dihydro-2,3-dihydroxybenzoate + Pyruvate  (cytoplasm)
   Genes: G057_RS19940 or WP_004210873.1 or WP_004214561.1 or WP_004178723.1 or G057_RS0125760 or G057_RS00260
2. 2,3-dihydro-2,3-dihydroxybenzoate dehydrogenase, EC 1.3.1.28
   2,3-Dihydro-2,3-dihydroxybenzoate + Nicotinamide adenine dinucleotide <-> 2,3-Dihydroxybenzoate + proton + Nicotinamide adenine dinucleotide - reduced  (cytoplasm)
   Genes: G057_RS19945

Nicotine degradation
1. 2,6-dihydroxypseudooxynicotine hydrolase
   2,6-Dihydroxypseudooxynicotine + Water <-> 2,6-Dihydroxypyridine + 4-Methylaminobutyrate + proton  (cytoplasm)
   Genes: G057_RS02905
2. 2,3-Dimethylmalate pyruvate-lyase
   2,3-Dimethylmalate <-> Propionate + Pyruvate  (cytoplasm)
   Genes: WP_002913098.1

Diterpenoid biosynthesis
1. (Gibberellin-9),2-oxoglutarate:oxygen oxidoreductase (3beta-hydroxylating)
   2-Oxoglutarate + Gibberellin A9 + O2 <-> Carbon dioxide + Gibberellin A4 + Succinate  (cytoplasm)
   Genes: WP_004215305.1
2. (Gibberellin-20),2-oxoglutarate:oxygen oxidoreductase (3beta-hydroxylating)
   2-Oxoglutarate + Gibberellin 20 + O2 -> Carbon dioxide + Gibberellin 1 + Succinate  (cytoplasm)
   Genes: WP_004215305.1

Heparan sulfate degradation
1. B-galactosidase (Lactulose)
   Water + Lactulose -> D-Fructose + D-Galactose  (cytoplasm)
   Genes: 1267897.3.118_12.peg or 1267897.3.3761_16.peg or 1267897.3.821_16.peg

tRNA Charging
1. glutamyl-tRNA reductase, EC 1.2.1.70
   L-Glutamyl-tRNA(Glu) + proton + Nicotinamide adenine dinucleotide phosphate - reduced -> L-Glutamate 1-semialdehyde + Nicotinamide adenine dinucleotide phosphate + tRNA (Glu)  (cytoplasm)
   Genes: G057_RS00635 or WP_002910404.1
2. Glutamyl-tRNA synthetase, EC 6.1.1.17
   ATP + L-glutamate + tRNA (Glu) -> AMP + L-Glutamyl-tRNA(Glu) + Diphosphate  (cytoplasm)
   Genes: G057_RS00285

Inorganic ion metabolism
1. Hg:NADP+ oxidoreductase
   Mercury + Nicotinamide adenine dinucleotide phosphate <-> proton + Hg2+ + Nicotinamide adenine dinucleotide phosphate - reduced  (cytoplasm)
   Genes: G057_RS15715

Xylene degradation
1. 2-Hydroxy-6-oxo-7-methylocta-2,4-dienoate acylhydrolase
   2-Hydroxy-6-oxo-7-methylocta-2,4-dienoate + Water <-> proton + Isobutyrate, 2-Methylpropanoate + 2-Oxopent-4-enoate  (cytoplasm)
   Genes: G057_RS02905
2. 2-hydroxymuconic semi-aldehyde (m-xylene)
   Acetate + proton + 2-Oxopent-4-enoate <-> 2-Hydroxy-6-oxo-hept-2,4-dienoate + Water  (cytoplasm)
   Genes: G057_RS02905

Glycosphingolipid metabolism
1. Beta-Galactosidase, EC 3.2.1.23
   gibberellin A1(1-) + Water -> GA2 + D-Galactose  (cytoplasm)
   Genes: G057_RS21080 or WP_002892001.1 or G057_RS06715 or WP_004210661.1 or G057_RS24505

Arachidonic acid metabolism
1. Glutathione Peroxidase, EC 1.11.1.9
   5(S)-HPETE(1-) + 2 Reduced glutathione -> 5(S)-HETE + Oxidized glutathione + Water  (cytoplasm)
   Genes: WP_004180371.1 or WP_002901230.1 or G057_RS14865

Histone phosphorylation
1. [Protein]-L-serine epimerase
   Protein serine <-> [Protein]-D-serine  (cytoplasm)
   Genes: G057_RS14670 or WP_002883026.1
2. ATP:protein-L-histidine N(pi)-phosphotransferase
   ATP + Protein histidine -> ADP + proton + Protein N-pros-phosphohistidine  (cytoplasm)
   Genes: G057_RS02645 or WP_002913195.1 or G057_RS19400

Limonene and pinene degradation
1. cis-2-Methyl-5-isopropylhexa-2,5-dienal dehydrogenase
   cis-2-Methyl-5-isopropylhexa-2,5-dienal + Water + Nicotinamide adenine dinucleotide <-> cis-2-Methyl-5-isopropylhexa-2,5-dienoic acid + 2 proton + Nicotinamide adenine dinucleotide - reduced  (cytoplasm)
   Genes: WP_004212125.1 or G057_RS14375 or WP_002920570.1 or WP_002913227.1 or G057_RS08010
2. trans-2-Methyl-5-isopropylhexa-2,5-dienal dehydrogenase
   Water + Nicotinamide adenine dinucleotide + trans-2-Methyl-5-isopropylhexa-2,5-dienal <-> 2 proton + Nicotinamide adenine dinucleotide - reduced + trans-2-Methyl-5-isopropylhexa-2,5-dienoic acid  (cytoplasm)
   Genes: G057_RS08010 or WP_002913227.1 or WP_002920570.1 or G057_RS14375 or WP_004212125.1

Primary amine metabolism
1. N-Methyl-2-oxoglutaramate methylamidohydrolase
   Water + N-Methyl-2-oxoglutaramate <-> 2-Oxoglutarate + methylammonium  (cytoplasm)
   Genes: WP_004212814.1 or WP_004212133.1 or WP_004212622.1
2. Octopamine hydro-lyase (deaminating)
   p-Hydroxyphenylethanolamine <-> (4-hydroxyphenyl)acetaldehyde + Ammonium  (cytoplasm)
   Genes: WP_004214622.1 or G057_RS02475

D-Arginine and D-ornithine metabolism
1. Ornithine racemase
   Ornithine <-> D-ornithinium(1+)  (cytoplasm)
   Genes: G057_RS08565 or G057_RS05210

Oxalate metabolism
1. Oxalate:CoA ligase (AMP-forming), EC 6.2.1.8
   ATP + Coenzyme A + proton + oxalate(2-) <-> AMP + oxalyl-CoA + Diphosphate  (cytoplasm)
   Genes: G057_RS15810 or WP_004174579.1

Cyanoamino acid metabolism
1. (Z)-phenylacetaldehyde-oxime hydro-lyase
   (Z)-Phenylacetaldehyde oxime <-> Benzyl cyanide + Water  (cytoplasm)
   Genes: G057_RS19480 or WP_002910887.1 or G057_RS05040 or WP_004214117.1

Aminophosphonate metabolism
1. phosphonoacetaldehyde hydrolase, EC 3.11.1.1
   Water + Phosphonoacetaldehyde -> Acetaldehyde + hydrogenphosphate  (cytoplasm)
   Genes: WP_004210697.1 or G057_RS20810

CoA catabolism
1. (R)-Pantetheine Amidohydrolase, EC 3.5.1.92
   Water + pantetheine -> cysteaminium + (R)-Pantothenate  (cytoplasm)
   Genes: G057_RS22755 or WP_004209907.1 or WP_004210331.1 or G057_RS24085
2. ATP:Pantothenate 4-Phosphotransferase, EC 2.7.1.33
   N-[(R)-pantothenoyl]-L-cysteinate + ATP <-> N-((R)-4-Phosphopantothenoyl)-L-cysteine + ADP + proton  (cytoplasm)
   Genes: G057_RS01720

Oxidative phosphorylation
1. Inorganic Diphosphatase, EC 3.6.1.1
   Water + Diphosphate -> proton + 2 hydrogenphosphate  (cytoplasm)
   Genes: WP_004210652.1 or G057_RS21125 or G057_RS05485 or WP_002916848.1

Lipoate metabolism
1. RE1944, EC 2.3.1.65
   ATP + Lipoate <-> lipoyl-AMP(1-) + Diphosphate  (cytoplasm)
   Genes: G057_RS03435 or G057_RS02295 or G057_RS03430

Phosphatidylinositol phosphate metabolism
1. RE3270C
   Water + 1-phosphatidyl-1D-myo-inositol 3-phosphate(3-) <-> 1-phosphatidyl-1D-myo-inositol(1-) + hydrogenphosphate  (cytoplasm)
   Genes: WP_004209895.1

Carbon fixation in photosynthetic organisms
1. Sedoheptulose 1,7-bisphosphate 1-phosphohydrolase
   Water + Sedoheptulose 1,7-bisphosphate -> hydrogenphosphate + Sedoheptulose 7-phosphate  (cytoplasm)
   Genes: G057_RS05580

Isoquinoline alkaloid biosynthesis
1. S-Adenosyl-L-methionine:unsaturated-phospholipid methyltransferase
   S-Adenosyl-L-methionine + Phospholipid olefinic fatty acid <-> S-Adenosyl-L-homocysteine + proton + Phospholipid methylene fatty acid  (cytoplasm)
   Genes: G057_RS08510
2. tetrahydropalmatine:oxygen oxidoreductase
   proton + 2 O2 + Tetrahydropalmatine -> 2 Hydrogen peroxide + Palmatine  (cytoplasm)
   Genes: WP_004211422.1

Bile acid synthesis
1. Alcohol Dehydrogenase Bile Acid Biosynthesis
   Nicotinamide adenine dinucleotide + 5beta-cholestane-3alpha,7alpha,26-triol <-> proton + Nicotinamide adenine dinucleotide - reduced + 3alpha,7alpha-dihydroxy-5beta-cholestan-26-al  (cytoplasm)
   Genes: G057_RS12730 or G057_RS23340 or G057_RS13215 or WP_004214800.1 or G057_RS05490 or WP_009307654.1 or WP_032444235.1 or G057_RS23000 or WP_004190773.1 or G057_RS01880 or G057_RS18815 or WP_004188256.1 or G057_RS14710 or WP_004212554.1